Cardiolipin Biosynthesis CL(16:0/18:1(11Z)/18:1(11Z)/22:0) (SMP0098521, PW099544)

Organism: Drosophila melanogaster
Category: Metabolite Pathway / Metabolic

Steps:
1. NADH + Dihydroxyacetone phosphate + Hydrogen Ion => NAD + Glycerol 3-phosphate; enzyme: Glycerol-3-phosphate dehydrogenase [NAD(+)], cytoplasmic (Gpdh)
2. Palmityl-CoA + Glycerol 3-phosphate => Coenzyme A + LPA(16:0/0:0); enzyme: BcDNA.GH07066 (mino)
3. LPA(16:0/0:0) + cis-Vaccenoyl-CoA => Coenzyme A + PA(16:0/18:1(11Z)); enzyme: 1-acyl-sn-glycerol-3-phosphate acyltransferase (Agpat1)
4. Transport: PA(16:0/18:1(11Z)) [Mitochondrial Outer Membrane] => PA(16:0/18:1(11Z)) [Mitochondrial Inner Membrane]
5. Cytidine triphosphate + PA(16:0/18:1(11Z)) => CDP-DG(16:0/18:1(11Z)) + Pyrophosphate; enzyme: Phosphatidate cytidylyltransferase (CdsA-RA); EC 2.7.7.41
6. CDP-DG(16:0/18:1(11Z)) + Glycerol 3-phosphate => Cytidine monophosphate + PGP(16:0/18:1(11Z)); enzyme: CDP-diacylglycerol--glycerol-3-phosphate 3-phosphatidyltransferase (PL D); EC 2.7.8.5
7. Water + PGP(16:0/18:1(11Z)) => PG(16:0/18:1(11Z)) + Phosphate; enzyme: Phosphatidylglycerophosphatase and protein-tyrosine phosphatase 1 (PTPMT1)
8. CDP-DG(18:1(11Z)/22:0) + PG(16:0/18:1(11Z)) => Cytidine monophosphate + CL(16:0/18:1(11Z)/18:1(11Z)/22:0); enzyme: Probable cardiolipin synthase (CMP-forming) (CLS)

Linked pathways:
Glycolysis via Dihydroxyacetone phosphate

Proteins:
Phosphatidate cytidylyltransferase (CdsA-RA, B6IDT4); BcDNA.GH07066 (mino, Q9Y137); 1-acyl-sn-glycerol-3-phosphate acyltransferase (Agpat1, Q9VYJ4); Glycerol-3-phosphate dehydrogenase [NAD(+)], cytoplasmic (Gpdh, Q9VML0); CDP-diacylglycerol--glycerol-3-phosphate 3-phosphatidyltransferase (PL D, Q9VE36); Phosphatidylglycerophosphatase and protein-tyrosine phosphatase 1 (PTPMT1, Q9VCI6); Probable cardiolipin synthase (CMP-forming) (CLS, Q9VBN4)

Metabolites:
CDP-DG(16:0/18:1(11Z)); CDP-DG(18:1(11Z)/22:0); CL(16:0/18:1(11Z)/18:1(11Z)/22:0); Coenzyme A; Cytidine monophosphate; Cytidine triphosphate; Dihydroxyacetone phosphate; Glycerol 3-phosphate; Hydrogen Ion; LPA(16:0/0:0); NAD; NADH; PA(16:0/18:1(11Z)); PG(16:0/18:1(11Z)); PGP(16:0/18:1(11Z)); Palmityl-CoA; Phosphate; Pyrophosphate; Water; cis-Vaccenoyl-CoA

Summary:
Cardiolipin (CL) is an important component of the inner mitochondrial membrane where it constitutes about 20% of the total lipid composition. It is essential for the optimal function of numerous enzymes that are involved in mitochondrial energy metabolism (Wikipedia). Cardiolipin biosynthesis occurs mainly in the mitochondria, but there also exists an alternative synthesis route for CDP-diacylglycerol that takes place in the endoplasmic reticulum. This second route may supplement this pathway. All membrane-localized enzymes are coloured dark green in the image. First, dihydroxyacetone phosphate (or glycerone phosphate) from glycolysis is used by the cytosolic enzyme glycerol-3-phosphate dehydrogenase [NAD(+)] to synthesize sn-glycerol 3-phosphate. Second, the mitochondrial outer membrane enzyme glycerol-3-phosphate acyltransferase esterifies an acyl-group to the sn-1 position of sn-glycerol 3-phosphate to form 1-acyl-sn-glycerol 3-phosphate (lysophosphatidic acid or LPA). Third, the enzyme 1-acyl-sn-glycerol-3-phosphate acyltransferase converts LPA into phosphatidic acid (PA or 1,2-diacyl-sn-glycerol 3-phosphate) by esterifying an acyl-group to the sn-2 position of the glycerol backbone. PA is then transferred to the inner mitochondrial membrane to continue cardiolipin synthesis. Fourth, magnesium-dependent phosphatidate cytidylyltransferase catalyzes the conversion of PA into CDP-diacylglycerol. Fifth, CDP-diacylglycerol--glycerol-3-phosphate 3-phosphatidyltransferase synthesizes phosphatidylglycerophosphate (PGP). Sixth, phosphatidylglycerophosphatase and protein-tyrosine phosphatase dephosphorylates PGP to form phosphatidylglycerol (PG). Last, cardiolipin synthase catalyzes the synthesis of cardiolipin by transferring a phosphatidyl group from a second CDP-diacylglycerol to PG. It requires a divalent metal cation cofactor.

References:
PMID 21676256, PMID 22409430, PMID 21985965, PMID 10731132, PMID 12537568, PMID 12537572